Cardiolipin Biosynthesis CL(i-13:0/i-13:0/i-17:0/a-21:0)[rac] (SMP0496592)

Organism: Mus musculus
Category: Metabolite Pathway / Metabolic

Summary
Cardiolipin (CL) is an important component of the inner mitochondrial membrane where it constitutes about 20% of the total lipid composition. It is essential for the optimal function of numerous enzymes that are involved in mitochondrial energy metabolism (Wikipedia). Cardiolipin biosynthesis occurs mainly in the mitochondria, but there also exists an alternative synthesis route for CDP-diacylglycerol that takes place in the endoplasmic reticulum. This second route may supplement this pathway. All membrane-localized enzymes are coloured dark green in the image. First, dihydroxyacetone phosphate (or glycerone phosphate) from glycolysis is used by the cytosolic enzyme glycerol-3-phosphate dehydrogenase [NAD(+)] to synthesize sn-glycerol 3-phosphate. Second, the mitochondrial outer membrane enzyme glycerol-3-phosphate acyltransferase esterifies an acyl-group to the sn-1 position of sn-glycerol 3-phosphate to form 1-acyl-sn-glycerol 3-phosphate (lysophosphatidic acid or LPA). Third, the enzyme 1-acyl-sn-glycerol-3-phosphate acyltransferase converts LPA into phosphatidic acid (PA or 1,2-diacyl-sn-glycerol 3-phosphate) by esterifying an acyl-group to the sn-2 position of the glycerol backbone. PA is then transferred to the inner mitochondrial membrane to continue cardiolipin synthesis. Fourth, magnesium-dependent phosphatidate cytidylyltransferase catalyzes the conversion of PA into CDP-diacylglycerol. Fifth, CDP-diacylglycerol--glycerol-3-phosphate 3-phosphatidyltransferase synthesizes phosphatidylglycerophosphate (PGP). Sixth, phosphatidylglycerophosphatase and protein-tyrosine phosphatase dephosphorylates PGP to form phosphatidylglycerol (PG). Last, cardiolipin synthase catalyzes the synthesis of cardiolipin by transferring a phosphatidyl group from a second CDP-diacylglycerol to PG. It requires a divalent metal cation cofactor.

Reactions among these elements
1. Dihydroxyacetone phosphate + NADH => Glycerol 3-phosphate + NAD; catalyst: Glycerol-3-phosphate dehydrogenase [NAD(+)], cytoplasmic (Gpd1)
2. Isotridecanoyl-CoA + Glycerol 3-phosphate => Coenzyme A + LysoPA(i-13:0/0:0); catalyst: Glycerol-3-phosphate acyltransferase
3. LysoPA(i-13:0/0:0) + Isotridecanoyl-CoA => PA(i-13:0/i-13:0) + Coenzyme A; catalyst: 1-Acyl-sn-glycerol-3-phosphate acyltransferase epsilon
4. Cytidine triphosphate + PA(i-13:0/i-13:0) => Pyrophosphate + CDP-DG(i-13:0/i-13:0); catalyst: Phosphatidate cytidylyltransferase 2
5. CDP-DG(i-13:0/i-13:0) + Glycerol 3-phosphate => PGP(i-13:0/i-13:0) + Cytidine monophosphate; catalyst: CDP-diacylglycerol--glycerol-3-phosphate 3-phosphatidyltransferase, mitochondrial

Proteins
Glycerol-3-phosphate dehydrogenase [NAD(+)], cytoplasmic (Gpd1, P13707); Glycerol-3-phosphate dehydrogenase [NAD(+)], cytoplasmic (Gpd1, Q5DTS5); 1-Acyl-sn-glycerol-3-phosphate acyltransferase epsilon (Agpat5, Q9D1E8); 1-acyl-sn-glycerol-3-phosphate acyltransferase epsilon (Agpat5, Q8CGN6); Phosphatidate cytidylyltransferase 2 (Cds2, Q99L43); Phosphatidate cytidylyltransferase 2 (Cds2, Q6NSU1); CDP-diacylglycerol--glycerol-3-phosphate 3-phosphatidyltransferase, mitochondrial (Pgs1, Q8BHF7); CDP-diacylglycerol--glycerol-3-phosphate 3-phosphatidyltransferase, mitochondrial (Pgs1, Q8R4R7); Phosphatidylglycerophosphatase and protein-tyrosine phosphatase 1 (Ptpmt1, Q66GT5); Phosphatidylglycerophosphatase and protein-tyrosine phosphatase 1 (Ptpmt1, Q9D622); Glycerol-3-phosphate acyltransferase; Cardiolipin synthase

Genes in the diagram
Gpam, Crls1

Metabolites
CDP-DG(i-13:0/i-13:0); CDP-DG(i-17:0/a-21:0); Coenzyme A; Cytidine monophosphate; Cytidine triphosphate; Dihydroxyacetone phosphate; Glycerol 3-phosphate; Hydrogen Ion; Isotridecanoyl-CoA; LysoPA(i-13:0/0:0); NAD; NADH; PA(i-13:0/i-13:0); PG(16:0/16:0); PGP(i-13:0/i-13:0); Phosphate; Pyrophosphate; Water

References
PMID 3027100, PMID 3755721, PMID 3015943, PMID 1721057, PMID 16682971, PMID 16141072